One subsystem of iCre1355_mixo (FarukEfe/McMasterU-iGEM-2025-Modelling), a genome-scale metabolic model of Chlamydomonas reinhardtii: 19 reactions and 12 genes.

- (R)-3-Hydroxybutanoyl-CoA <=> Crotonoyl-CoA + H2O in the cytosol. (3R)-3-Hydroxybutanoyl-CoA hydro-lyase (EC 4.2.1.55), encoded by Cre02.g091850.t1.2.
- Butanoyl-CoA + NAD+ <=> Crotonoyl-CoA + NADH + H+ in the cytosol. butanoyl-CoA:(acceptor) 2,3-oxidoreductase, encoded by Cre06.g296400.t1.2.
- (S)-3-Hydroxybutanoyl-CoA <=> Crotonoyl-CoA + H2O in the cytosol. 3-Hydroxybutanoyl-CoA hydro-lyase, encoded by Cre16.g695050.t1.2 or Cre02.g091850.t1.2.
- (R)-3-Hydroxybutanoate + NAD+ <=> Acetoacetate + NADH + H+ in the mitochondria. 3-Hydroxybutanoate:NAD+ oxidoreductase, mitochondria, encoded by Cre07.g352450.t1.2.
- (R)-3-Hydroxybutanoate + NAD+ <=> Acetoacetate + NADH + H+ in the glyoxysome. 3-Hydroxybutanoate:NAD+ oxidoreductase, glyoxysome (EC 1.1.1.30), encoded by Cre07.g352450.t1.2.
- 2-(alpha-Hydroxyethyl)thiamine diphosphate + Pyruvate => (S)-2-Acetolactate + Thiamine diphosphate in the chloroplast. 2-Acetolactate pyruvate-lyase (carboxylating), chloroplast (EC 2.2.1.6), encoded by Cre01.g055453.t1.1 and Cre09.g386758.t1.1.
- 2-(alpha-Hydroxyethyl)thiamine diphosphate + Pyruvate => (S)-2-Acetolactate + Thiamine diphosphate in the mitochondria. 2-Acetolactate pyruvate-lyase (carboxylating), mitochondria (EC 2.2.1.6), encoded by Cre01.g055453.t1.1 and Cre09.g386758.t1.1.
- Butanal + CoA + NAD+ => Butanoyl-CoA + NADH + H+ in the cytosol. butanal:NAD+ oxidoreductase (CoA-acylating), encoded by Cre17.g746997.t1.1.
- Butanoyl-CoA + Acetate <=> Butyrate (n-C4:0) + Acetyl-CoA in the cytosol. butanoyl-CoA:acetate CoA transferase, no gene assigned.
- Butanal + CoA + NAD+ => Butanoyl-CoA + NADH + H+ in the chloroplast. butanal:NAD+ oxidoreductase (CoA-acylating), chloroplast (EC 1.2.1.10, 1.2.1.57, 1.2.1.87), encoded by Cre17.g746997.t1.1.
- Butanal + NADH + H+ => 1-Butanol + NAD+ in the cytosol. butanol synthase (EC 1.1.1, 1.1.1.-), encoded by Cre09.g398252.t1.1.
- Butanal + NADPH + H+ => 1-Butanol + NADP+ in the cytosol. butanol synthase (NADPH) (EC 1.1.1, 1.1.1.-, 1.1.1.1), encoded by Cre09.g398252.t1.1.
- Succinic semialdehyde + NAD+ + H2O => Succinate + NADH + 2 H+ in the chloroplast. succinate-semialdehyde:NAD+ oxidoreductase, chloroplast (EC 1.2.1.16, 1.2.1.24), encoded by Cre08.g381702.t1.1.
- Succinic semialdehyde + NAD+ + H2O => Succinate + NADH + 2 H+ in the mitochondria. succinate-semialdehyde:NAD+ oxidoreductase, mitochondria, encoded by Cre08.g381702.t1.1.
- (S)-3-Hydroxybutanoyl-CoA <=> Crotonoyl-CoA + H2O in the mitochondria. 3-Hydroxybutanoyl-CoA hydro-lyase, mitochondria, encoded by Cre10.g463150.t1.1 or Cre16.g695050.t1.2 or Cre03.g190850.t1.2.
- Acetoacetyl-CoA + NADPH + H+ <=> (S)-3-Hydroxybutanoyl-CoA + NADP+ in the cytosol. 3-Hydroxybutanoyl-CoA:NADP+ oxidoreductase (EC 1.1.1.157, 1.1.1.35), encoded by Cre12.g534350.t1.2.
- (S)-3-Hydroxybutanoyl-CoA + NAD+ => Acetoacetyl-CoA + NADH + H+ in the cytosol. 3-Hydroxybutanoyl-CoA:NAD+ oxidoreductase, encoded by Cre16.g695050.t1.2.
- Acetoacetyl-CoA + NADPH + H+ <=> (S)-3-Hydroxybutanoyl-CoA + NADP+ in the mitochondria. 3-Hydroxybutanoyl-CoA:NADP+ oxidoreductase, mitochondria (EC 1.1.1.157, 1.1.1.35), encoded by Cre12.g534350.t1.2.
- (S)-3-Hydroxybutanoyl-CoA + NAD+ => Acetoacetyl-CoA + NADH + H+ in the mitochondria. 3-Hydroxybutanoyl-CoA:NAD+ oxidoreductase, mitochondria, encoded by Cre16.g695050.t1.2 or Cre03.g190850.t1.2.

Subsystem: Butanoate metabolism